A KEGG organism pathway
Organism: Actibacterium sp. EMB200-NS6 (Prokaryotes > Bacteria > Alphaproteobacteria > Actibacterium)
Genes are placed on KEGG's reference pathway by orthology. The organism may not use every step.
Only part of this genome's gene assignments is listed here. (part 1 of 8)

[Reaction sequence 1]
1. Acetyl-[acyl-carrier protein] + Malonyl-[acyl-carrier protein] <=> Acetoacetyl-[acp]. Acetyl-[acyl-carrier protein] + Malonyl-[acyl-carrier protein] <=> Acetoacetyl-[acp] + CO2 + Acyl-carrier protein (R04355, EC 2.3.1.179, 2.3.1.41). Catalysed by 3-oxoacyl-[acyl-carrier-protein] synthase I: TQ29_03665; 3-oxoacyl-[acyl-carrier-protein] synthase II: TQ29_08090.
2. Acetoacetyl-[acp] <=> (3R)-3-Hydroxybutanoyl-[acyl-carrier protein]. (3R)-3-Hydroxybutanoyl-[acyl-carrier protein] + NADP+ <=> Acetoacetyl-[acp] + NADPH + H+ (R04533, EC 1.1.1.100). Catalysed by 3-oxoacyl-[acyl-carrier protein] reductase: TQ29_04270, TQ29_08080.
3. (3R)-3-Hydroxybutanoyl-[acyl-carrier protein] <=> But-2-enoyl-[acyl-carrier protein]. (3R)-3-Hydroxybutanoyl-[acyl-carrier protein] <=> But-2-enoyl-[acyl-carrier protein] + H2O (R04428, EC 4.2.1.59). Catalysed by 3-hydroxyacyl-[acyl-carrier protein] dehydratase / trans-2-decenoyl-[acyl-carrier protein] isomerase: TQ29_03670; 3-hydroxyacyl-[acyl-carrier-protein] dehydratase: TQ29_08570.
4. But-2-enoyl-[acyl-carrier protein] <=> Butyryl-[acp]. Butyryl-[acp] + NAD+ <=> But-2-enoyl-[acyl-carrier protein] + NADH + H+ (R04429, EC 1.3.1.9). Catalysed by enoyl-[acyl-carrier protein] reductase I: TQ29_03660, TQ29_04445, TQ29_10540. Alternatively: Butyryl-[acp] + NADP+ <=> But-2-enoyl-[acyl-carrier protein] + NADPH + H+ (R04430, EC 1.3.1.10). Catalysed by enoyl-[acyl-carrier protein] reductase I: TQ29_03660, TQ29_04445, TQ29_10540.
5. Butyryl-[acp] + Malonyl-[acyl-carrier protein] <=> 3-Oxohexanoyl-[acp]. Butyryl-[acp] + Malonyl-[acyl-carrier protein] <=> 3-Oxohexanoyl-[acp] + CO2 + Acyl-carrier protein (R04952, EC 2.3.1.179, 2.3.1.41). Catalysed by 3-oxoacyl-[acyl-carrier-protein] synthase I: TQ29_03665; 3-oxoacyl-[acyl-carrier-protein] synthase II: TQ29_08090.
6. 3-Oxohexanoyl-[acp] <=> (3R)-3-Hydroxyhexanoyl-[acyl-carrier protein]. (3R)-3-Hydroxyhexanoyl-[acyl-carrier protein] + NADP+ <=> 3-Oxohexanoyl-[acp] + NADPH + H+ (R04953, EC 1.1.1.100). Catalysed by 3-oxoacyl-[acyl-carrier protein] reductase: TQ29_04270, TQ29_08080.
7. (3R)-3-Hydroxyhexanoyl-[acyl-carrier protein] <=> trans-Hex-2-enoyl-[acp]. (3R)-3-Hydroxyhexanoyl-[acyl-carrier protein] <=> trans-Hex-2-enoyl-[acp] + H2O (R04954, EC 4.2.1.59). Catalysed by 3-hydroxyacyl-[acyl-carrier protein] dehydratase / trans-2-decenoyl-[acyl-carrier protein] isomerase: TQ29_03670; 3-hydroxyacyl-[acyl-carrier-protein] dehydratase: TQ29_08570.
8. trans-Hex-2-enoyl-[acp] <=> Hexanoyl-[acp]. Hexanoyl-[acp] + NAD+ <=> trans-Hex-2-enoyl-[acp] + NADH + H+ (R04955, EC 1.3.1.9). Catalysed by enoyl-[acyl-carrier protein] reductase I: TQ29_03660, TQ29_04445, TQ29_10540. Alternatively: Hexanoyl-[acp] + NADP+ <=> trans-Hex-2-enoyl-[acp] + NADPH + H+ (R04956, EC 1.3.1.10). Catalysed by enoyl-[acyl-carrier protein] reductase I: TQ29_03660, TQ29_04445, TQ29_10540.
9. Hexanoyl-[acp] + Malonyl-[acyl-carrier protein] <=> 3-Oxooctanoyl-[acp]. Hexanoyl-[acp] + Malonyl-[acyl-carrier protein] <=> 3-Oxooctanoyl-[acp] + CO2 + Acyl-carrier protein (R04957, EC 2.3.1.179, 2.3.1.41). Catalysed by 3-oxoacyl-[acyl-carrier-protein] synthase I: TQ29_03665; 3-oxoacyl-[acyl-carrier-protein] synthase II: TQ29_08090.
10. 3-Oxooctanoyl-[acp] <=> (3R)-3-Hydroxyoctanoyl-[acyl-carrier protein]. (3R)-3-Hydroxyoctanoyl-[acyl-carrier protein] + NADP+ <=> 3-Oxooctanoyl-[acp] + NADPH + H+ (R04536, EC 1.1.1.100). Catalysed by 3-oxoacyl-[acyl-carrier protein] reductase: TQ29_04270, TQ29_08080.
11. (3R)-3-Hydroxyoctanoyl-[acyl-carrier protein] <=> trans-Oct-2-enoyl-[acp]. (3R)-3-Hydroxyoctanoyl-[acyl-carrier protein] <=> trans-Oct-2-enoyl-[acp] + H2O (R04537, EC 4.2.1.59). Catalysed by 3-hydroxyacyl-[acyl-carrier protein] dehydratase / trans-2-decenoyl-[acyl-carrier protein] isomerase: TQ29_03670; 3-hydroxyacyl-[acyl-carrier-protein] dehydratase: TQ29_08570.
12. trans-Oct-2-enoyl-[acp] <=> Octanoyl-[acp]. Octanoyl-[acp] + NAD+ <=> trans-Oct-2-enoyl-[acp] + NADH + H+ (R04958, EC 1.3.1.9). Catalysed by enoyl-[acyl-carrier protein] reductase I: TQ29_03660, TQ29_04445, TQ29_10540. Alternatively: Octanoyl-[acp] + NADP+ <=> trans-Oct-2-enoyl-[acp] + NADPH + H+ (R04959, EC 1.3.1.10). Catalysed by enoyl-[acyl-carrier protein] reductase I: TQ29_03660, TQ29_04445, TQ29_10540.
13. Octanoyl-[acp] + Malonyl-[acyl-carrier protein] <=> 3-Oxodecanoyl-[acp]. Octanoyl-[acp] + Malonyl-[acyl-carrier protein] <=> 3-Oxodecanoyl-[acp] + CO2 + Acyl-carrier protein (R04960, EC 2.3.1.179, 2.3.1.41). Catalysed by 3-oxoacyl-[acyl-carrier-protein] synthase I: TQ29_03665; 3-oxoacyl-[acyl-carrier-protein] synthase II: TQ29_08090.
14. 3-Oxodecanoyl-[acp] <=> (3R)-3-Hydroxydecanoyl-[acyl-carrier protein]. (3R)-3-Hydroxydecanoyl-[acyl-carrier protein] + NADP+ <=> 3-Oxodecanoyl-[acp] + NADPH (R04534, EC 1.1.1.100). Catalysed by 3-oxoacyl-[acyl-carrier protein] reductase: TQ29_04270, TQ29_08080.
15. (3R)-3-Hydroxydecanoyl-[acyl-carrier protein] <=> trans-Dec-2-enoyl-[acp]. (3R)-3-Hydroxydecanoyl-[acyl-carrier protein] <=> trans-Dec-2-enoyl-[acp] + H2O (R04535, EC 4.2.1.59). Catalysed by 3-hydroxyacyl-[acyl-carrier protein] dehydratase / trans-2-decenoyl-[acyl-carrier protein] isomerase: TQ29_03670; 3-hydroxyacyl-[acyl-carrier-protein] dehydratase: TQ29_08570.
16. trans-Dec-2-enoyl-[acp] <=> Decanoyl-[acp]. Decanoyl-[acp] + NAD+ <=> trans-Dec-2-enoyl-[acp] + NADH + H+ (R04961, EC 1.3.1.9). Catalysed by enoyl-[acyl-carrier protein] reductase I: TQ29_03660, TQ29_04445, TQ29_10540. Alternatively: Decanoyl-[acp] + NADP+ <=> trans-Dec-2-enoyl-[acp] + NADPH + H+ (R04962, EC 1.3.1.10). Catalysed by enoyl-[acyl-carrier protein] reductase I: TQ29_03660, TQ29_04445, TQ29_10540.
17. Decanoyl-[acp] + Malonyl-[acyl-carrier protein] <=> 3-Oxododecanoyl-[acp]. Decanoyl-[acp] + Malonyl-[acyl-carrier protein] <=> 3-Oxododecanoyl-[acp] + CO2 + Acyl-carrier protein (R04963, EC 2.3.1.179, 2.3.1.41). Catalysed by 3-oxoacyl-[acyl-carrier-protein] synthase I: TQ29_03665; 3-oxoacyl-[acyl-carrier-protein] synthase II: TQ29_08090.
18. 3-Oxododecanoyl-[acp] <=> (3R)-3-Hydroxydodecanoyl-[acyl-carrier protein]. (3R)-3-Hydroxydodecanoyl-[acyl-carrier protein] + NADP+ <=> 3-Oxododecanoyl-[acp] + NADPH + H+ (R04964, EC 1.1.1.100). Catalysed by 3-oxoacyl-[acyl-carrier protein] reductase: TQ29_04270, TQ29_08080.
19. (3R)-3-Hydroxydodecanoyl-[acyl-carrier protein] <=> trans-Dodec-2-enoyl-[acp]. (3R)-3-Hydroxydodecanoyl-[acyl-carrier protein] <=> trans-Dodec-2-enoyl-[acp] + H2O (R04965, EC 4.2.1.59). Catalysed by 3-hydroxyacyl-[acyl-carrier protein] dehydratase / trans-2-decenoyl-[acyl-carrier protein] isomerase: TQ29_03670; 3-hydroxyacyl-[acyl-carrier-protein] dehydratase: TQ29_08570.
20. trans-Dodec-2-enoyl-[acp] <=> Dodecanoyl-[acyl-carrier protein]. Dodecanoyl-[acyl-carrier protein] + NAD+ <=> trans-Dodec-2-enoyl-[acp] + NADH + H+ (R04724, EC 1.3.1.9). Catalysed by enoyl-[acyl-carrier protein] reductase I: TQ29_03660, TQ29_04445, TQ29_10540. Alternatively: Dodecanoyl-[acyl-carrier protein] + NADP+ <=> trans-Dodec-2-enoyl-[acp] + NADPH + H+ (R04725, EC 1.3.1.10). Catalysed by enoyl-[acyl-carrier protein] reductase I: TQ29_03660, TQ29_04445, TQ29_10540.
21. Dodecanoyl-[acyl-carrier protein] + Malonyl-[acyl-carrier protein] <=> 3-Oxotetradecanoyl-[acp]. Dodecanoyl-[acyl-carrier protein] + Malonyl-[acyl-carrier protein] <=> 3-Oxotetradecanoyl-[acp] + CO2 + Acyl-carrier protein (R04726, EC 2.3.1.179, 2.3.1.41). Catalysed by 3-oxoacyl-[acyl-carrier-protein] synthase I: TQ29_03665; 3-oxoacyl-[acyl-carrier-protein] synthase II: TQ29_08090.
22. 3-Oxotetradecanoyl-[acp] <=> (3R)-3-Hydroxytetradecanoyl-[acyl-carrier protein]. (3R)-3-Hydroxytetradecanoyl-[acyl-carrier protein] + NADP+ <=> 3-Oxotetradecanoyl-[acp] + NADPH + H+ (R04566, EC 1.1.1.100). Catalysed by 3-oxoacyl-[acyl-carrier protein] reductase: TQ29_04270, TQ29_08080.
23. (3R)-3-Hydroxytetradecanoyl-[acyl-carrier protein] <=> trans-Tetradec-2-enoyl-[acp]. (3R)-3-Hydroxytetradecanoyl-[acyl-carrier protein] <=> trans-Tetradec-2-enoyl-[acp] + H2O (R04568, EC 4.2.1.59). Catalysed by 3-hydroxyacyl-[acyl-carrier protein] dehydratase / trans-2-decenoyl-[acyl-carrier protein] isomerase: TQ29_03670; 3-hydroxyacyl-[acyl-carrier-protein] dehydratase: TQ29_08570.
24. trans-Tetradec-2-enoyl-[acp] <=> Tetradecanoyl-[acp]. Tetradecanoyl-[acp] + NAD+ <=> trans-Tetradec-2-enoyl-[acp] + NADH + H+ (R04966, EC 1.3.1.9). Catalysed by enoyl-[acyl-carrier protein] reductase I: TQ29_03660, TQ29_04445, TQ29_10540. Alternatively: Tetradecanoyl-[acp] + NADP+ <=> trans-Tetradec-2-enoyl-[acp] + NADPH + H+ (R04967, EC 1.3.1.10). Catalysed by enoyl-[acyl-carrier protein] reductase I: TQ29_03660, TQ29_04445, TQ29_10540.
25. Tetradecanoyl-[acp] + Malonyl-[acyl-carrier protein] <=> 3-Oxohexadecanoyl-[acp]. Tetradecanoyl-[acp] + Malonyl-[acyl-carrier protein] <=> 3-Oxohexadecanoyl-[acp] + CO2 + Acyl-carrier protein (R04968, EC 2.3.1.179, 2.3.1.41). Catalysed by 3-oxoacyl-[acyl-carrier-protein] synthase I: TQ29_03665; 3-oxoacyl-[acyl-carrier-protein] synthase II: TQ29_08090.
26. 3-Oxohexadecanoyl-[acp] <=> (3R)-3-Hydroxypalmitoyl-[acyl-carrier protein]. (3R)-3-Hydroxypalmitoyl-[acyl-carrier protein] + NADP+ <=> 3-Oxohexadecanoyl-[acp] + NADPH + H+ (R04543, EC 1.1.1.100). Catalysed by 3-oxoacyl-[acyl-carrier protein] reductase: TQ29_04270, TQ29_08080.
27. (3R)-3-Hydroxypalmitoyl-[acyl-carrier protein] <=> trans-Hexadec-2-enoyl-[acp]. (3R)-3-Hydroxypalmitoyl-[acyl-carrier protein] <=> trans-Hexadec-2-enoyl-[acp] + H2O (R04544, EC 4.2.1.59). Catalysed by 3-hydroxyacyl-[acyl-carrier protein] dehydratase / trans-2-decenoyl-[acyl-carrier protein] isomerase: TQ29_03670; 3-hydroxyacyl-[acyl-carrier-protein] dehydratase: TQ29_08570.
28. trans-Hexadec-2-enoyl-[acp] <=> Hexadecanoyl-[acp]. Hexadecanoyl-[acp] + NAD+ <=> trans-Hexadec-2-enoyl-[acp] + NADH + H+ (R04969, EC 1.3.1.9). Catalysed by enoyl-[acyl-carrier protein] reductase I: TQ29_03660, TQ29_04445, TQ29_10540. Alternatively: Hexadecanoyl-[acp] + NADP+ <=> trans-Hexadec-2-enoyl-[acp] + NADPH + H+ (R04970, EC 1.3.1.10). Catalysed by enoyl-[acyl-carrier protein] reductase I: TQ29_03660, TQ29_04445, TQ29_10540.

[Reaction sequence 2]
1. Palmitoyl-CoA <=> trans-Hexadec-2-enoyl-CoA. Palmitoyl-CoA + FAD <=> trans-Hexadec-2-enoyl-CoA + FADH2 (R01279, EC 1.3.8.7, 1.3.8.8). Catalysed by acyl-CoA dehydrogenase: TQ29_17675, TQ29_18885; long-chain-acyl-CoA dehydrogenase: TQ29_17690.
2. trans-Hexadec-2-enoyl-CoA <=> (S)-3-Hydroxyhexadecanoyl-CoA. (S)-3-Hydroxyhexadecanoyl-CoA <=> trans-Hexadec-2-enoyl-CoA + H2O (R04738, EC 4.2.1.17). Catalysed by enoyl-CoA hydratase: TQ29_17560; 3-hydroxyacyl-CoA dehydrogenase / enoyl-CoA hydratase / 3-hydroxybutyryl-CoA epimerase: TQ29_04365, TQ29_17695.
3. (S)-3-Hydroxyhexadecanoyl-CoA <=> 3-Oxopalmitoyl-CoA. (S)-3-Hydroxyhexadecanoyl-CoA + NAD+ <=> 3-Oxopalmitoyl-CoA + NADH + H+ (R04737, EC 1.1.1.35). Catalysed by 3-hydroxyacyl-CoA dehydrogenase / enoyl-CoA hydratase / 3-hydroxybutyryl-CoA epimerase: TQ29_04365, TQ29_17695; 3-hydroxyacyl-CoA dehydrogenase: TQ29_12955, TQ29_18110.
4. 3-Oxopalmitoyl-CoA <=> Tetradecanoyl-CoA + Acetyl-CoA. Tetradecanoyl-CoA + Acetyl-CoA <=> CoA + 3-Oxopalmitoyl-CoA (R03991, EC 2.3.1.16). Catalysed by acetyl-CoA acyltransferase: TQ29_18105.
5. Tetradecanoyl-CoA <=> trans-Tetradec-2-enoyl-CoA. Tetradecanoyl-CoA + FAD <=> trans-Tetradec-2-enoyl-CoA + FADH2 (R03990, EC 1.3.8.7, 1.3.8.8). Catalysed by acyl-CoA dehydrogenase: TQ29_17675, TQ29_18885; long-chain-acyl-CoA dehydrogenase: TQ29_17690.
6. trans-Tetradec-2-enoyl-CoA <=> (S)-3-Hydroxytetradecanoyl-CoA. (S)-3-Hydroxytetradecanoyl-CoA <=> trans-Tetradec-2-enoyl-CoA + H2O (R04740, EC 4.2.1.17). Catalysed by enoyl-CoA hydratase: TQ29_17560; 3-hydroxyacyl-CoA dehydrogenase / enoyl-CoA hydratase / 3-hydroxybutyryl-CoA epimerase: TQ29_04365, TQ29_17695.
7. (S)-3-Hydroxytetradecanoyl-CoA <=> 3-Oxotetradecanoyl-CoA. (S)-3-Hydroxytetradecanoyl-CoA + NAD+ <=> 3-Oxotetradecanoyl-CoA + NADH (R04739, EC 1.1.1.35). Catalysed by 3-hydroxyacyl-CoA dehydrogenase / enoyl-CoA hydratase / 3-hydroxybutyryl-CoA epimerase: TQ29_04365, TQ29_17695; 3-hydroxyacyl-CoA dehydrogenase: TQ29_12955, TQ29_18110.
8. 3-Oxotetradecanoyl-CoA <=> Lauroyl-CoA + Acetyl-CoA. Lauroyl-CoA + Acetyl-CoA <=> CoA + 3-Oxotetradecanoyl-CoA (R03858, EC 2.3.1.16). Catalysed by acetyl-CoA acyltransferase: TQ29_18105.
9. Lauroyl-CoA <=> 2-trans-Dodecenoyl-CoA. Lauroyl-CoA + FAD <=> 2-trans-Dodecenoyl-CoA + FADH2 (R03857, EC 1.3.8.7, 1.3.8.8). Catalysed by acyl-CoA dehydrogenase: TQ29_17675, TQ29_18885; long-chain-acyl-CoA dehydrogenase: TQ29_17690.
10. 2-trans-Dodecenoyl-CoA <=> (S)-3-Hydroxydodecanoyl-CoA. (S)-3-Hydroxydodecanoyl-CoA <=> 2-trans-Dodecenoyl-CoA + H2O (R04170, EC 4.2.1.17). Catalysed by enoyl-CoA hydratase: TQ29_17560; 3-hydroxyacyl-CoA dehydrogenase / enoyl-CoA hydratase / 3-hydroxybutyryl-CoA epimerase: TQ29_04365, TQ29_17695.
11. (S)-3-Hydroxydodecanoyl-CoA <=> 3-Oxododecanoyl-CoA. (S)-3-Hydroxydodecanoyl-CoA + NAD+ <=> 3-Oxododecanoyl-CoA + NADH + H+ (R04741, EC 1.1.1.35). Catalysed by 3-hydroxyacyl-CoA dehydrogenase / enoyl-CoA hydratase / 3-hydroxybutyryl-CoA epimerase: TQ29_04365, TQ29_17695; 3-hydroxyacyl-CoA dehydrogenase: TQ29_12955, TQ29_18110.
12. 3-Oxododecanoyl-CoA <=> Decanoyl-CoA + Acetyl-CoA. Decanoyl-CoA + Acetyl-CoA <=> CoA + 3-Oxododecanoyl-CoA (R04742, EC 2.3.1.16). Catalysed by acetyl-CoA acyltransferase: TQ29_18105.
13. Decanoyl-CoA <=> trans-Dec-2-enoyl-CoA. Decanoyl-CoA + FAD <=> trans-Dec-2-enoyl-CoA + FADH2 (R04754, EC 1.3.8.7, 1.3.8.8). Catalysed by acyl-CoA dehydrogenase: TQ29_17675, TQ29_18885; long-chain-acyl-CoA dehydrogenase: TQ29_17690.
14. trans-Dec-2-enoyl-CoA <=> (S)-Hydroxydecanoyl-CoA. (S)-Hydroxydecanoyl-CoA <=> trans-Dec-2-enoyl-CoA + H2O (R04744, EC 4.2.1.17). Catalysed by enoyl-CoA hydratase: TQ29_17560; 3-hydroxyacyl-CoA dehydrogenase / enoyl-CoA hydratase / 3-hydroxybutyryl-CoA epimerase: TQ29_04365, TQ29_17695.
15. (S)-Hydroxydecanoyl-CoA <=> 3-Oxodecanoyl-CoA. (S)-Hydroxydecanoyl-CoA + NAD+ <=> 3-Oxodecanoyl-CoA + NADH + H+ (R04743, EC 1.1.1.35). Catalysed by 3-hydroxyacyl-CoA dehydrogenase: TQ29_12955, TQ29_18110.
16. 3-Oxodecanoyl-CoA <=> Octanoyl-CoA + Acetyl-CoA. Octanoyl-CoA + Acetyl-CoA <=> CoA + 3-Oxodecanoyl-CoA (R03778, EC 2.3.1.16). Catalysed by acetyl-CoA acyltransferase: TQ29_18105.
17. Octanoyl-CoA <=> trans-Oct-2-enoyl-CoA. Octanoyl-CoA + FAD <=> trans-Oct-2-enoyl-CoA + FADH2 (R03777, EC 1.3.8.7, 1.3.8.8). Catalysed by acyl-CoA dehydrogenase: TQ29_17675, TQ29_18885; long-chain-acyl-CoA dehydrogenase: TQ29_17690.
18. trans-Oct-2-enoyl-CoA <=> (S)-3-Hydroxyoctanoyl-CoA. (S)-3-Hydroxyoctanoyl-CoA <=> trans-Oct-2-enoyl-CoA + H2O (R04746, EC 4.2.1.17). Catalysed by enoyl-CoA hydratase: TQ29_17560; 3-hydroxyacyl-CoA dehydrogenase / enoyl-CoA hydratase / 3-hydroxybutyryl-CoA epimerase: TQ29_04365, TQ29_17695.
19. (S)-3-Hydroxyoctanoyl-CoA <=> 3-Oxooctanoyl-CoA. (S)-3-Hydroxyoctanoyl-CoA + NAD+ <=> 3-Oxooctanoyl-CoA + NADH + H+ (R04745, EC 1.1.1.35). Catalysed by 3-hydroxyacyl-CoA dehydrogenase / enoyl-CoA hydratase / 3-hydroxybutyryl-CoA epimerase: TQ29_04365, TQ29_17695; 3-hydroxyacyl-CoA dehydrogenase: TQ29_12955, TQ29_18110.
20. 3-Oxooctanoyl-CoA <=> Hexanoyl-CoA + Acetyl-CoA. Hexanoyl-CoA + Acetyl-CoA <=> CoA + 3-Oxooctanoyl-CoA (R04747, EC 2.3.1.16). Catalysed by acetyl-CoA acyltransferase: TQ29_18105.
21. Hexanoyl-CoA <=> trans-Hex-2-enoyl-CoA. Hexanoyl-CoA + FAD <=> trans-Hex-2-enoyl-CoA + FADH2 (R04751, EC 1.3.8.7, 1.3.8.8). Catalysed by acyl-CoA dehydrogenase: TQ29_17675, TQ29_18885; long-chain-acyl-CoA dehydrogenase: TQ29_17690.
22. trans-Hex-2-enoyl-CoA <=> (S)-Hydroxyhexanoyl-CoA. (S)-Hydroxyhexanoyl-CoA <=> trans-Hex-2-enoyl-CoA + H2O (R04749, EC 4.2.1.17). Catalysed by enoyl-CoA hydratase: TQ29_17560; 3-hydroxyacyl-CoA dehydrogenase / enoyl-CoA hydratase / 3-hydroxybutyryl-CoA epimerase: TQ29_04365, TQ29_17695.
23. (S)-Hydroxyhexanoyl-CoA <=> 3-Oxohexanoyl-CoA. (S)-Hydroxyhexanoyl-CoA + NAD+ <=> 3-Oxohexanoyl-CoA + NADH + H+ (R04748, EC 1.1.1.35). Catalysed by 3-hydroxyacyl-CoA dehydrogenase / enoyl-CoA hydratase / 3-hydroxybutyryl-CoA epimerase: TQ29_04365, TQ29_17695; 3-hydroxyacyl-CoA dehydrogenase: TQ29_12955, TQ29_18110.
24. 3-Oxohexanoyl-CoA <=> Butanoyl-CoA + Acetyl-CoA. Acetyl-CoA + Butanoyl-CoA <=> CoA + 3-Oxohexanoyl-CoA (R01177, EC 2.3.1.16, 2.3.1.9). Catalysed by acetyl-CoA C-acetyltransferase: TQ29_04375, TQ29_09250, TQ29_15225, TQ29_17555, TQ29_17700; acetyl-CoA acyltransferase: TQ29_18105.
25. Butanoyl-CoA <=> Crotonoyl-CoA. Butanoyl-CoA + FAD <=> FADH2 + Crotonoyl-CoA (R01175, EC 1.3.8.7). Catalysed by acyl-CoA dehydrogenase: TQ29_17675, TQ29_18885.
26. Crotonoyl-CoA <=> (S)-3-Hydroxybutanoyl-CoA. (S)-3-Hydroxybutanoyl-CoA <=> Crotonoyl-CoA + H2O (R03026, EC 4.2.1.150, 4.2.1.17). Catalysed by enoyl-CoA hydratase: TQ29_17560; short-chain-enoyl-CoA hydratase: TQ29_00990; 3-hydroxyacyl-CoA dehydrogenase / enoyl-CoA hydratase / 3-hydroxybutyryl-CoA epimerase: TQ29_04365, TQ29_17695.
27. (S)-3-Hydroxybutanoyl-CoA <=> Acetoacetyl-CoA. (S)-3-Hydroxybutanoyl-CoA + NAD+ <=> Acetoacetyl-CoA + NADH + H+ (R01975, EC 1.1.1.35). Catalysed by 3-hydroxyacyl-CoA dehydrogenase / enoyl-CoA hydratase / 3-hydroxybutyryl-CoA epimerase: TQ29_04365, TQ29_17695; 3-hydroxyacyl-CoA dehydrogenase: TQ29_12955, TQ29_18110.
28. Acetoacetyl-CoA <=> Acetyl-CoA. 2 Acetyl-CoA <=> CoA + Acetoacetyl-CoA (R00238, EC 2.3.1.16, 2.3.1.9). Catalysed by acetyl-CoA C-acetyltransferase: TQ29_04375, TQ29_09250, TQ29_15225, TQ29_17555, TQ29_17700; acetyl-CoA acyltransferase: TQ29_18105.

[Reaction sequence 3]
1. Acetyl-CoA <=> Acetoacetyl-CoA. Reaction R00238 (TQ29_04375, TQ29_09250, TQ29_15225, TQ29_17555, TQ29_17700, TQ29_18105), as in step 28 of reaction sequence 2.
2. Acetoacetyl-CoA <=> (R)-3-Hydroxybutanoyl-CoA. (R)-3-Hydroxybutanoyl-CoA + NADP+ <=> Acetoacetyl-CoA + NADPH + H+ (R01977, EC 1.1.1.36). Catalysed by acetoacetyl-CoA reductase: TQ29_15230.
3. (R)-3-Hydroxybutanoyl-CoA <=> Crotonoyl-CoA. (R)-3-Hydroxybutanoyl-CoA <=> Crotonoyl-CoA + H2O (R03027, EC 4.2.1.55). Catalysed by 3-hydroxybutyryl-CoA dehydratase: TQ29_03075, TQ29_17495.
4. Crotonoyl-CoA <=> (2S)-Ethylmalonyl-CoA. (2S)-Ethylmalonyl-CoA + NADP+ <=> Crotonoyl-CoA + CO2 + NADPH + H+ (R09291, EC 1.3.1.85). Catalysed by crotonyl-CoA carboxylase/reductase: TQ29_02510.
5. (2S)-Ethylmalonyl-CoA <=> (2R)-Ethylmalonyl-CoA (R09979, EC 5.1.99.1). Catalysed by methylmalonyl-CoA/ethylmalonyl-CoA epimerase: TQ29_03415.
6. (2R)-Ethylmalonyl-CoA <=> (2S)-Methylsuccinyl-CoA (R09292, EC 5.4.99.63). Catalysed by ethylmalonyl-CoA mutase: TQ29_02505.
7. (2S)-Methylsuccinyl-CoA <=> 2-Methylfumaryl-CoA. (2S)-Methylsuccinyl-CoA + Electron-transferring flavoprotein <=> 2-Methylfumaryl-CoA + Reduced electron-transferring flavoprotein (R09293, EC 1.3.8.12). Catalysed by (2S)-methylsuccinyl-CoA dehydrogenase: TQ29_01745.
8. 2-Methylfumaryl-CoA <=> L-erythro-3-Methylmalyl-CoA. L-erythro-3-Methylmalyl-CoA <=> 2-Methylfumaryl-CoA + H2O (R05076, EC 4.2.1.148). Catalysed by 2-methylfumaryl-CoA hydratase: TQ29_02455.
9. L-erythro-3-Methylmalyl-CoA <=> Propanoyl-CoA + Glyoxylate. Propanoyl-CoA + Glyoxylate <=> L-erythro-3-Methylmalyl-CoA (R00934, EC 4.1.3.24). Catalysed by malyl-CoA/(S)-citramalyl-CoA lyase: TQ29_15155.
10. Glyoxylate <=> L-Malyl-CoA. L-Malyl-CoA <=> Acetyl-CoA + Glyoxylate (R00473, EC 4.1.3.24). Catalysed by malyl-CoA/(S)-citramalyl-CoA lyase: TQ29_15155.
11. L-Malyl-CoA <=> (S)-Malate. L-Malyl-CoA + H2O <=> (S)-Malate + CoA (R10612, EC 3.1.2.30). Catalysed by (3S)-malyl-CoA thioesterase: TQ29_02440.
12. From the product of step 9: Propanoyl-CoA <=> (S)-Methylmalonyl-CoA. ATP + Propanoyl-CoA + HCO3- <=> ADP + Orthophosphate + (S)-Methylmalonyl-CoA (R01859, EC 6.4.1.3). Catalysed by propionyl-CoA carboxylase alpha subunit: TQ29_14240; propionyl-CoA carboxylase beta subunit: TQ29_14265.
13. (S)-Methylmalonyl-CoA <=> (R)-Methylmalonyl-CoA. (R)-Methylmalonyl-CoA <=> (S)-Methylmalonyl-CoA (R02765, EC 5.1.99.1). Catalysed by methylmalonyl-CoA/ethylmalonyl-CoA epimerase: TQ29_03415.
14. (R)-Methylmalonyl-CoA <=> Succinyl-CoA (R00833, EC 5.4.99.2). Catalysed by methylmalonyl-CoA mutase: TQ29_14225.

[Reaction sequence 4]
1. CO2 + D-Ribulose 1,5-bisphosphate <=> 3-Phospho-D-glycerate. D-Ribulose 1,5-bisphosphate + CO2 + H2O <=> 2 3-Phospho-D-glycerate (R00024, EC 4.1.1.39). Catalysed by ribulose-bisphosphate carboxylase large chain: rbcL (TQ29_11275); ribulose-bisphosphate carboxylase small chain: TQ29_11280.
2. 3-Phospho-D-glycerate <=> 3-Phospho-D-glyceroyl phosphate. ATP + 3-Phospho-D-glycerate <=> ADP + 3-Phospho-D-glyceroyl phosphate (R01512, EC 2.7.2.3). Catalysed by phosphoglycerate kinase: pgk (TQ29_08230), pgk (TQ29_11265).
3. 3-Phospho-D-glyceroyl phosphate <=> D-Glyceraldehyde 3-phosphate. D-Glyceraldehyde 3-phosphate + Orthophosphate + NAD+ <=> 3-Phospho-D-glyceroyl phosphate + NADH + H+ (R01061, EC 1.2.1.12). Catalysed by glyceraldehyde 3-phosphate dehydrogenase (phosphorylating): gapA (TQ29_10765), gapA (TQ29_10775), gapA (TQ29_11260).
4. D-Glyceraldehyde 3-phosphate <=> Glycerone phosphate (R01015, EC 5.3.1.1). Catalysed by triosephosphate isomerase (TIM): TQ29_11050.
5. D-Glyceraldehyde 3-phosphate + Glycerone phosphate <=> D-Fructose 1,6-bisphosphate. D-Fructose 1,6-bisphosphate <=> Glycerone phosphate + D-Glyceraldehyde 3-phosphate (R01068, EC 4.1.2.13). Catalysed by fructose-bisphosphate aldolase, class II: TQ29_11270; fructose-bisphosphate aldolase, class I: TQ29_08225.
6. D-Fructose 1,6-bisphosphate <=> D-Fructose 6-phosphate. D-Fructose 1,6-bisphosphate + H2O <=> D-Fructose 6-phosphate + Orthophosphate (R00762, EC 3.1.3.11). Catalysed by fructose-1,6-bisphosphatase I: TQ29_11245; fructose-1,6-bisphosphatase II / sedoheptulose-1,7-bisphosphatase: glpX (TQ29_13510).
7. D-Fructose 6-phosphate + D-Glyceraldehyde 3-phosphate <=> D-Erythrose 4-phosphate + D-Xylulose 5-phosphate (R01067, EC 2.2.1.1). Catalysed by transketolase: TQ29_10750, TQ29_11255.
8. D-Erythrose 4-phosphate + Glycerone phosphate <=> Sedoheptulose 1,7-bisphosphate. Sedoheptulose 1,7-bisphosphate <=> Glycerone phosphate + D-Erythrose 4-phosphate (R01829, EC 4.1.2.13). Catalysed by fructose-bisphosphate aldolase, class II: TQ29_11270; fructose-bisphosphate aldolase, class I: TQ29_08225.
9. From the product of step 7: D-Erythrose 4-phosphate + D-Fructose 6-phosphate <=> Sedoheptulose 7-phosphate + D-Glyceraldehyde 3-phosphate. Sedoheptulose 7-phosphate + D-Glyceraldehyde 3-phosphate <=> D-Erythrose 4-phosphate + D-Fructose 6-phosphate (R08575, EC 2.2.1.2). Catalysed by transaldolase: TQ29_05190.
10. From the product of step 8: Sedoheptulose 1,7-bisphosphate <=> Sedoheptulose 7-phosphate. Sedoheptulose 1,7-bisphosphate + H2O <=> Sedoheptulose 7-phosphate + Orthophosphate (R01845, EC 3.1.3.11, 3.1.3.37). Catalysed by fructose-1,6-bisphosphatase II / sedoheptulose-1,7-bisphosphatase: glpX.
11. Sedoheptulose 7-phosphate + D-Glyceraldehyde 3-phosphate <=> D-Ribose 5-phosphate + D-Xylulose 5-phosphate (R01641, EC 2.2.1.1). Catalysed by transketolase: TQ29_10750, TQ29_11255.
12. D-Ribose 5-phosphate <=> D-Ribulose 5-phosphate (R01056, EC 5.3.1.6). Catalysed by ribose 5-phosphate isomerase A: TQ29_12015.
13. From the product of step 11: D-Xylulose 5-phosphate <=> D-Ribulose 5-phosphate. D-Ribulose 5-phosphate <=> D-Xylulose 5-phosphate (R01529, EC 5.1.3.1). Catalysed by ribulose-phosphate 3-epimerase: TQ29_11290.
14. D-Ribulose 5-phosphate <=> D-Ribulose 1,5-bisphosphate. ATP + D-Ribulose 5-phosphate <=> ADP + D-Ribulose 1,5-bisphosphate (R01523, EC 2.7.1.19). Catalysed by phosphoribulokinase: TQ29_11250.

[Reaction sequence 5]
1. Pyruvate <=> (S)-2-Acetolactate. (S)-2-Acetolactate + CO2 <=> 2 Pyruvate (R00226, EC 2.2.1.6). Catalysed by acetolactate synthase I/II/III large subunit: TQ29_10485; acetolactate synthase I/III small subunit: TQ29_10490.
2. (S)-2-Acetolactate <=> 3-Hydroxy-3-methyl-2-oxobutanoic acid (R05071, EC 1.1.1.86). Catalysed by ketol-acid reductoisomerase: TQ29_11815.
3. 3-Hydroxy-3-methyl-2-oxobutanoic acid => (R)-2,3-Dihydroxy-3-methylbutanoate. (R)-2,3-Dihydroxy-3-methylbutanoate + NADP+ <=> 3-Hydroxy-3-methyl-2-oxobutanoic acid + NADPH + H+ (R04440, EC 1.1.1.86). Catalysed by ketol-acid reductoisomerase: TQ29_11815.
- Alternative to steps 2-3: (S)-2-Acetolactate => (R)-2,3-Dihydroxy-3-methylbutanoate. (R)-2,3-Dihydroxy-3-methylbutanoate + NADP+ <=> (S)-2-Acetolactate + NADPH + H+ (R04439, EC 1.1.1.86). Catalysed by ketol-acid reductoisomerase: TQ29_11815.
4. (R)-2,3-Dihydroxy-3-methylbutanoate <=> 3-Methyl-2-oxobutanoic acid. (R)-2,3-Dihydroxy-3-methylbutanoate <=> 3-Methyl-2-oxobutanoic acid + H2O (R04441, EC 4.2.1.9). Catalysed by dihydroxy-acid dehydratase: TQ29_01425.
5. 3-Methyl-2-oxobutanoic acid <=> L-Valine. L-Valine + 2-Oxoglutarate <=> 3-Methyl-2-oxobutanoic acid + L-Glutamate (R01214, EC 2.6.1.42). Catalysed by branched-chain amino acid aminotransferase: TQ29_02575, TQ29_17330.
6. New starting compound: 2-Oxobutanoate <=> (S)-2-Aceto-2-hydroxybutanoate. Pyruvate + 2-Oxobutanoate <=> (S)-2-Aceto-2-hydroxybutanoate + CO2 (R08648, EC 2.2.1.6). Catalysed by acetolactate synthase I/II/III large subunit: TQ29_10485; acetolactate synthase I/III small subunit: TQ29_10490.
7. (S)-2-Aceto-2-hydroxybutanoate <=> (R)-3-Hydroxy-3-methyl-2-oxopentanoate (R05069, EC 1.1.1.86). Catalysed by ketol-acid reductoisomerase: TQ29_11815.
8. (R)-3-Hydroxy-3-methyl-2-oxopentanoate => (R)-2,3-Dihydroxy-3-methylpentanoate. (R)-2,3-Dihydroxy-3-methylpentanoate + NADP+ <=> (R)-3-Hydroxy-3-methyl-2-oxopentanoate + NADPH + H+ (R05068, EC 1.1.1.86). Catalysed by ketol-acid reductoisomerase: TQ29_11815.
9. (R)-2,3-Dihydroxy-3-methylpentanoate <=> (S)-3-Methyl-2-oxopentanoic acid. (R)-2,3-Dihydroxy-3-methylpentanoate <=> (S)-3-Methyl-2-oxopentanoic acid + H2O (R05070, EC 4.2.1.9). Catalysed by dihydroxy-acid dehydratase: TQ29_01425.
10. (S)-3-Methyl-2-oxopentanoic acid <=> L-Isoleucine. L-Isoleucine + 2-Oxoglutarate <=> (S)-3-Methyl-2-oxopentanoic acid + L-Glutamate (R02199, EC 2.6.1.42). Catalysed by branched-chain amino acid aminotransferase: TQ29_02575, TQ29_17330.

[Reaction sequence 6]
1. 5-Phospho-alpha-D-ribose 1-diphosphate + L-Glutamine <=> 5-Phosphoribosylamine. 5-Phosphoribosylamine + Diphosphate + L-Glutamate <=> L-Glutamine + 5-Phospho-alpha-D-ribose 1-diphosphate + H2O (R01072, EC 2.4.2.14). Catalysed by amidophosphoribosyltransferase: TQ29_06515.
2. 5-Phosphoribosylamine <=> 5'-Phosphoribosylglycinamide. ATP + 5-Phosphoribosylamine + Glycine <=> ADP + Orthophosphate + 5'-Phosphoribosylglycinamide (R04144, EC 6.3.4.13). Catalysed by phosphoribosylamine---glycine ligase: TQ29_11930.
3. 5'-Phosphoribosylglycinamide <=> 5'-Phosphoribosyl-N-formylglycinamide. 10-Formyltetrahydrofolate + 5'-Phosphoribosylglycinamide <=> Tetrahydrofolate + 5'-Phosphoribosyl-N-formylglycinamide (R04325, EC 2.1.2.2). Catalysed by phosphoribosylglycinamide formyltransferase 1: TQ29_12335.
4. 5'-Phosphoribosyl-N-formylglycinamide <=> 2-(Formamido)-N1-(5'-phosphoribosyl)acetamidine. ATP + 5'-Phosphoribosyl-N-formylglycinamide + L-Glutamine + H2O <=> ADP + Orthophosphate + 2-(Formamido)-N1-(5'-phosphoribosyl)acetamidine + L-Glutamate (R04463, EC 6.3.5.3). Catalysed by phosphoribosylformylglycinamidine synthase subunit PurS: TQ29_08925; phosphoribosylformylglycinamidine synthase subunit PurQ / glutaminase: TQ29_08920; phosphoribosylformylglycinamidine synthase subunit PurL: TQ29_10725.
5. 2-(Formamido)-N1-(5'-phosphoribosyl)acetamidine <=> Aminoimidazole ribotide. ATP + 2-(Formamido)-N1-(5'-phosphoribosyl)acetamidine <=> ADP + Orthophosphate + Aminoimidazole ribotide (R04208, EC 6.3.3.1). Catalysed by phosphoribosylformylglycinamidine cyclo-ligase: TQ29_12340.
6. Aminoimidazole ribotide <=> 5-Carboxyamino-1-(5-phospho-D-ribosyl)imidazole. ATP + Aminoimidazole ribotide + HCO3- <=> ADP + Orthophosphate + 5-Carboxyamino-1-(5-phospho-D-ribosyl)imidazole (R07404, EC 6.3.4.18). Catalysed by 5-(carboxyamino)imidazole ribonucleotide synthase: TQ29_03120.
7. 5-Carboxyamino-1-(5-phospho-D-ribosyl)imidazole <=> 1-(5-Phospho-D-ribosyl)-5-amino-4-imidazolecarboxylate (R07405, EC 5.4.99.18). Catalysed by 5-(carboxyamino)imidazole ribonucleotide mutase: purE (TQ29_03125).
8. 1-(5-Phospho-D-ribosyl)-5-amino-4-imidazolecarboxylate <=> 1-(5'-Phosphoribosyl)-5-amino-4-(N-succinocarboxamide)-imidazole. ATP + 1-(5-Phospho-D-ribosyl)-5-amino-4-imidazolecarboxylate + L-Aspartate <=> ADP + Orthophosphate + 1-(5'-Phosphoribosyl)-5-amino-4-(N-succinocarboxamide)-imidazole (R04591, EC 6.3.2.6). Catalysed by phosphoribosylaminoimidazole-succinocarboxamide synthase: TQ29_08940.
9. 1-(5'-Phosphoribosyl)-5-amino-4-(N-succinocarboxamide)-imidazole <=> 1-(5'-Phosphoribosyl)-5-amino-4-imidazolecarboxamide. 1-(5'-Phosphoribosyl)-5-amino-4-(N-succinocarboxamide)-imidazole <=> Fumarate + 1-(5'-Phosphoribosyl)-5-amino-4-imidazolecarboxamide (R04559, EC 4.3.2.2). Catalysed by adenylosuccinate lyase: TQ29_07975.

The pathway described above: Metabolic pathways - Actibacterium sp. EMB200-NS6
KEGG pathway con01100
Class: Pathway map
